Glycine, serine and threonine metabolism in Capsella grandiflora
Subsystem of Capsella_grandiflora_SEED_model (dengxiao01/model_contorl), a genome-scale metabolic model of Capsella grandiflora. It holds 24 reactions and 33 genes.
The model file names no subsystems; reactions are grouped by the subsystem or pathway that their identifiers have in BiGG, VMH, KEGG or MetaCyc, so a group may be only a fragment of its pathway.

- 2-Oxoglutarate + Glycine ⇌ L-Glutamate + Glyoxalate in the stroma_0. Glycine:2-oxoglutarate aminotransferase (EC 2.6.1.4, 2.6.1.44), encoded by (Cagra.1777s0012.1 or Cagra.0605s0077.1) or (Cagra.2991s0008.1 or Cagra.1777s0012.1 or Cagra.0605s0077.1 or Cagra.5557s0002.1 or Cagra.6946s0001.1 or Cagra.2374s0057.1).
- 2-Oxoglutarate + phosphoserine ⇌ L-Glutamate + 3-Phosphonooxypyruvate in the stroma_0. 3-Phosphoserine:2-oxoglutarate aminotransferase (EC 2.6.1.52), encoded by Cagra.2350s0106.1 or Cagra.1891s0021.1.
- NAD + 3-Phosphoglycerate ⇌ NADH + H+ + 3-Phosphonooxypyruvate in the stroma_0. 3-Phospho-D-glycerate:NAD+ 2-oxidoreductase (EC 1.1.1.95), encoded by Cagra.2175s0008.1.
- 2-Oxoglutarate + Glycine ⇌ L-Glutamate + Glyoxalate in the mitochondria_0. Glycine:2-oxoglutarate aminotransferase (EC 2.6.1.4, 2.6.1.44), encoded by Cagra.2991s0008.1 or Cagra.1777s0012.1 or Cagra.0605s0077.1 or Cagra.5557s0002.1 or Cagra.6946s0001.1 or Cagra.2374s0057.1.
- ATP + L-Aspartate ⇌ ADP + 4-Phospho-L-aspartate in the stroma_0. ATP:L-aspartate 4-phosphotransferase (EC 2.7.2.4), encoded by Cagra.3262s0024.1 or Cagra.1561s0062.1 or Cagra.1508s0072.1 or Cagra.0596s0020.1 or Cagra.3166s0012.1.
- NADP + Phosphate + L-Aspartate4-semialdehyde ⇌ NADPH + H+ + 4-Phospho-L-aspartate in the stroma_0. L-Aspartate-4-semialdehyde:NADP+ oxidoreductase (phosphorylating) (EC 1.2.1.11), encoded by Cagra.3501s0012.1.
- H2O + phosphoserine ⇌ Phosphate + L-Serine in the stroma_0. O phospho L serine phosphohydrolase d0 (EC 3.1.3.3), encoded by Cagra.22763s0001.1.
- H2O + Glycine + 5-10-Methylenetetrahydrofolate ⇌ L-Serine + Tetrahydrofolate in the stroma_0. 5,10-Methylenetetrahydrofolate:glycine hydroxymethyltransferase (EC 2.1.2.1), encoded by Cagra.5414s0060.1 or Cagra.3568s0005.1 or Cagra.13370s0001.1 or Cagra.3339s0001.1 or Cagra.6999s0001.1 or Cagra.1707s0017.1.
- L-Threonine ⇌ Glycine + Acetaldehyde in the cytosol_0. L threonine acetaldehyde lyase glycine forming (EC 4.1.2.5), encoded by (Cagra.4395s0053.1 or Cagra.4031s0022.1) or (Cagra.4395s0053.1 or Cagra.4031s0022.1).
- H2O + Glycine + 5-10-Methylenetetrahydrofolate ⇌ L-Serine + Tetrahydrofolate in the cytosol_0. 5,10-Methylenetetrahydrofolate:glycine hydroxymethyltransferase (EC 2.1.2.1), encoded by Cagra.5414s0060.1 or Cagra.3568s0005.1 or Cagra.13370s0001.1 or Cagra.3339s0001.1 or Cagra.6999s0001.1 or Cagra.1707s0017.1.
- L-Serine ⇌ D-Serine in the cytosol_0. serine racemase (EC 5.1.1.10, 5.1.1.18), encoded by Cagra.1912s0001.1.
- D-Serine → NH3 + Pyruvate in the cytosol_0. D-serine ammonia-lyase (EC 4.3.1.18), encoded by Cagra.1912s0001.1.
- H2O + Glycine + 5-10-Methylenetetrahydrofolate ⇌ L-Serine + Tetrahydrofolate in the mitochondria_0. 5,10-Methylenetetrahydrofolate:glycine hydroxymethyltransferase (EC 2.1.2.1), encoded by Cagra.5414s0060.1 or Cagra.3568s0005.1 or Cagra.13370s0001.1 or Cagra.3339s0001.1 or Cagra.6999s0001.1 or Cagra.1707s0017.1.
- NAD + Glycerate ⇌ NADH + H+ + Hydroxypyruvate in the stroma_0. D Glycerate NAD plus 2 oxidoreductase d0 (EC 1.1.1.26, 1.1.1.29, 1.1.1.81), encoded by Cagra.7254s0014.1.
- NAD + Glycerate ⇌ NADH + H+ + Hydroxypyruvate in the peroxisome_0. D Glycerate NAD plus 2 oxidoreductase x0 (EC 1.1.1.26, 1.1.1.29, 1.1.1.81), encoded by Cagra.7254s0014.1.
- Glyoxalate + L-Serine ⇌ Glycine + Hydroxypyruvate in the peroxisome_0. L-Serine:glyoxylate aminotransferase (EC 2.6.1.45), encoded by Cagra.6946s0001.1.
- 2-Oxoglutarate + Glycine ⇌ L-Glutamate + Glyoxalate in the peroxisome_0. Glycine:2-oxoglutarate aminotransferase (EC 2.6.1.4, 2.6.1.44), encoded by (Cagra.1777s0012.1 or Cagra.0605s0077.1) or (Cagra.2991s0008.1 or Cagra.1777s0012.1 or Cagra.0605s0077.1 or Cagra.5557s0002.1 or Cagra.6946s0001.1 or Cagra.2374s0057.1).
- ATP + Glycerate → ADP + H+ + 3-Phosphoglycerate in the stroma_0. ATP:(R)-glycerate 3-phosphotransferase (EC 2.7.1.31), encoded by Cagra.1725s0105.1.
- NAD + L-Homoserine ⇌ NADH + H+ + L-Aspartate4-semialdehyde in the stroma_0. L-Homoserine:NAD+ oxidoreductase (EC 1.1.1.3), encoded by (Cagra.3262s0024.1 or Cagra.1561s0062.1 or Cagra.1508s0072.1 or Cagra.0596s0020.1 or Cagra.3166s0012.1) or (Cagra.3262s0024.1 or Cagra.1508s0072.1).
- NADP + L-Homoserine ⇌ NADPH + H+ + L-Aspartate4-semialdehyde in the stroma_0. L-Homoserine:NADP+ oxidoreductase (EC 1.1.1.3), encoded by (Cagra.3262s0024.1 or Cagra.1561s0062.1 or Cagra.1508s0072.1 or Cagra.0596s0020.1 or Cagra.3166s0012.1) or (Cagra.3262s0024.1 or Cagra.1508s0072.1).
- NADP + Phosphate + L-Aspartate4-semialdehyde ⇌ NADPH + H+ + 4-Phospho-L-aspartate in the cytosol_0. L-Aspartate-4-semialdehyde:NADP+ oxidoreductase (phosphorylating) (EC 1.2.1.11), encoded by Cagra.3501s0012.1.
- ATP + L-Homoserine → ADP + H+ + O-Phospho-L-homoserine in the stroma_0. homoserine kinase d0 (EC 2.7.1.39), encoded by Cagra.2350s0074.1 or Cagra.6420s0004.1.
- H2O + O-Phospho-L-homoserine ⇌ Phosphate + L-Threonine in the stroma_0. O phospho L homoserine phosphate lyase adding waterL threonine forming d0 (EC 4.2.3.1, 4.2.99.2), encoded by Cagra.1013s0021.1 or Cagra.0268s0020.1 or Cagra.12206s0001.1.
- L-Threonine → NH3 + 2-Oxobutyrate in the stroma_0. L threonine ammonia lyase 2 oxobutanoate forming d0 (EC 4.3.1.19), encoded by Cagra.4686s0016.1.

Genes: Cagra.1912s0001.1, Cagra.1777s0012.1, Cagra.0605s0077.1, Cagra.2991s0008.1, Cagra.5557s0002.1, Cagra.6946s0001.1, Cagra.2374s0057.1, Cagra.3262s0024.1, Cagra.1561s0062.1, Cagra.1508s0072.1, Cagra.0596s0020.1, Cagra.3166s0012.1, Cagra.22763s0001.1, Cagra.4395s0053.1, Cagra.4031s0022.1, Cagra.5414s0060.1, Cagra.3568s0005.1, Cagra.13370s0001.1, Cagra.3339s0001.1, Cagra.6999s0001.1, Cagra.1707s0017.1, Cagra.4686s0016.1, Cagra.7254s0014.1, Cagra.1013s0021.1, Cagra.0268s0020.1, Cagra.12206s0001.1, Cagra.2175s0008.1, Cagra.1725s0105.1, Cagra.3501s0012.1, Cagra.2350s0106.1, Cagra.1891s0021.1, Cagra.2350s0074.1, Cagra.6420s0004.1